De Novo Triacylglycerol Biosynthesis TG(20:3(5Z,8Z,11Z)/22:5(7Z,10Z,13Z,16Z,19Z)/22:2(13Z,16Z)) (SMP0172203)

Organism: Rattus norvegicus
Category: Metabolite Pathway / Metabolic
Propagated by homology from SMP0023375

Summary:
A triglyceride (TG, triacylglycerol, TAG, or triacylglyceride) is an ester derived from glycerol and three fatty acids. Triglycerides are the main constituents of body fat in humans and other animals, as well as vegetable fat. They are also present in the blood to enable the bidirectional transference of adipose fat and blood glucose from the liver, and are a major component of human skin oils. (Wikipedia) De novo biosynthesis of triglycerides is also known as the phosphatidic acid pathway, and it is mainly associated with the liver and adipose tissue. All membrane-localized enzymes are coloured dark green in the image. First, dihydroxyacetone phosphate (or glycerone phosphate) from glycolysis is used by the cytosolic enzyme glycerol-3-phosphate dehydrogenase [NAD(+)] to synthesize sn-glycerol 3-phosphate. Second, the mitochondrial outer membrane enzyme glycerol-3-phosphate acyltransferase esterifies an acyl-group to the sn-1 position of sn-glycerol 3-phosphate to form 1-acyl-sn-glycerol 3-phosphate (lysophosphatidic acid or LPA). The next three steps are localized to the endoplasmic reticulum membrane. The enzyme 1-acyl-sn-glycerol-3-phosphate acyltransferase converts LPA into phosphatidic acid (1,2-diacyl-sn-glycerol 3-phosphate) by esterifying an acyl-group to the sn-2 position of the glycerol backbone. Next, magnesium-dependent phosphatidate phosphatase catalyzes the conversion of phosphatidic acid into diacylglycerol. Last, the enzyme diacylglycerol O-acyltransferase synthesizes triacylglycerol from diacylglycerol and a fatty acyl-CoA.

Reactions among these elements:
1. Dihydroxyacetone phosphate + NADH => Glycerol 3-phosphate + NAD; catalysed by Glycerol-3-phosphate dehydrogenase [NAD(+)], cytoplasmic
2. Meadoyl-CoA + Glycerol 3-phosphate => Coenzyme A + LysoPA(20:3(5Z,8Z,11Z)/0:0); catalysed by Glycerol-3-phosphate acyltransferase (Gpat2)
3. LysoPA(20:3(5Z,8Z,11Z)/0:0) + Clupanodonoyl-CoA => Coenzyme A + PA(20:3(5Z,8Z,11Z)/22:5(7Z,10Z,13Z,16Z,19Z)); catalysed by 1-Acyl-sn-glycerol-3-phosphate acyltransferase
4. PA(20:3(5Z,8Z,11Z)/22:5(7Z,10Z,13Z,16Z,19Z)) + Water => DG(20:3(5Z,8Z,11Z)/22:5(7Z,10Z,13Z,16Z,19Z)/0:0) + Phosphate; catalysed by Phosphatidate phosphatase
5. DG(20:3(5Z,8Z,11Z)/22:5(7Z,10Z,13Z,16Z,19Z)/0:0) + Docosadienoyl-CoA => TG(20:3(5Z,8Z,11Z)/22:5(7Z,10Z,13Z,16Z,19Z)/22:2(13Z,16Z)) + Coenzyme A; catalysed by Diacylglycerol O-acyltransferase

Proteins:
Glycerol-3-phosphate dehydrogenase [NAD(+)], cytoplasmic (Gpd1, Q5I0F4)

Metabolites:
Clupanodonoyl-CoA; Coenzyme A; DG(20:3(5Z,8Z,11Z)/22:5(7Z,10Z,13Z,16Z,19Z)/0:0); Dihydroxyacetone phosphate; Docosadienoyl-CoA; Glycerol 3-phosphate; Hydrogen Ion; LysoPA(20:3(5Z,8Z,11Z)/0:0); Meadoyl-CoA; NAD; NADH; PA(20:3(5Z,8Z,11Z)/22:5(7Z,10Z,13Z,16Z,19Z)); Phosphate; TG(20:3(5Z,8Z,11Z)/22:5(7Z,10Z,13Z,16Z,19Z)/22:2(13Z,16Z)); Water

References:
PMID 15057822, PMID 22673903